One subsystem of GCF_900116735.1 (pascalaldo/bigg_models_data), a genome-scale metabolic model of an organism or community that the file does not name: 3 reactions and 3 genes.
The model file names no subsystems; reactions are grouped by the subsystem or pathway that their identifiers have in BiGG, VMH, KEGG or MetaCyc, so a group may be only a fragment of its pathway.

1. D-alanine transaminase, EC 2.6.1.21
   2-Oxoglutarate + D-Alanine <-> D-Glutamate + Pyruvate  (cytosol)
   Genes: CLOINNGCF_900116735_09645 or CLOINNGCF_900116735_09720

2. OIVD2E
   (S)-3-Methyl-2-oxopentanoate + Coenzyme A + 4 H+ + Nicotinamide adenine dinucleotide -> CO2 + 2-methylbutanoyl-CoA + Nicotinamide adenine dinucleotide - reduced  (cytosol)

3. SR5
   Glycine betaine + Phosphate + Reduced thioredoxin + H+ -> Acetyl phosphate + H2O + Trimethylamine + Oxidized thioredoxin  (cytosol)
   Genes: CLOINNGCF_900116735_07815

Subsystem: Stickland Reaction